A KEGG organism pathway
Organism: Acidovorax sp. KKS102 (Prokaryotes > Bacteria > Betaproteobacteria > Acidovorax)
Projected from a reference pathway through KEGG orthologs, so not all of it need apply to this organism.

Reactions:
- UDP-N-acetyl-alpha-D-glucosamine => UDP-N-acetyl-3-(1-carboxyvinyl)-D-glucosamine. Phosphoenolpyruvate + UDP-N-acetyl-alpha-D-glucosamine <=> UDP-N-acetyl-3-(1-carboxyvinyl)-D-glucosamine + Orthophosphate (R00660, EC 2.5.1.7). Catalysed by UDP-N-acetylglucosamine 1-carboxyvinyltransferase: C380_04385.
- UDP-N-acetyl-3-(1-carboxyvinyl)-D-glucosamine => UDP-N-acetylmuramate. UDP-N-acetylmuramate + NAD+ <=> UDP-N-acetyl-3-(1-carboxyvinyl)-D-glucosamine + NADH + H+ (R03191, EC 1.3.1.98). Catalysed by UDP-N-acetylmuramate dehydrogenase: murB (C380_13805).
- UDP-N-acetylmuramate => UDP-N-acetylmuramoyl-L-alanine. ATP + UDP-N-acetylmuramate + L-Alanine <=> ADP + Orthophosphate + UDP-N-acetylmuramoyl-L-alanine (R03193, EC 6.3.2.8). Catalysed by UDP-N-acetylmuramate--alanine ligase: murC (C380_03755).
- UDP-N-acetylmuramoyl-L-alanine => UDP-N-acetylmuramoyl-L-alanyl-D-glutamate. ATP + UDP-N-acetylmuramoyl-L-alanine + D-Glutamate <=> ADP + Orthophosphate + UDP-N-acetylmuramoyl-L-alanyl-D-glutamate (R02783, EC 6.3.2.9). Catalysed by UDP-N-acetylmuramoylalanine--D-glutamate ligase: C380_03740.
- UDP-N-acetylmuramoyl-L-alanyl-gamma-D-glutamyl-L-lysine + D-Alanyl-D-alanine => UDPMurNAc(oyl-L-Ala-D-gamma-Glu-L-Lys-D-Ala-D-Ala). ATP + UDP-N-acetylmuramoyl-L-alanyl-gamma-D-glutamyl-L-lysine + D-Alanyl-D-alanine <=> ADP + Orthophosphate + UDPMurNAc(oyl-L-Ala-D-gamma-Glu-L-Lys-D-Ala-D-Ala) (R04573, EC 6.3.2.10). Catalysed by UDP-N-acetylmuramoyl-tripeptide--D-alanyl-D-alanine ligase: C380_03730.
- UDPMurNAc(oyl-L-Ala-D-gamma-Glu-L-Lys-D-Ala-D-Ala) + di-trans,poly-cis-Undecaprenyl phosphate => MurAc(oyl-L-Ala-D-gamma-Glu-L-Lys-D-Ala-D-Ala)-diphospho-undecaprenol. UDPMurNAc(oyl-L-Ala-D-gamma-Glu-L-Lys-D-Ala-D-Ala) + di-trans,poly-cis-Undecaprenyl phosphate <=> UMP + MurAc(oyl-L-Ala-D-gamma-Glu-L-Lys-D-Ala-D-Ala)-diphospho-undecaprenol (R05629, EC 2.7.8.13). Catalysed by phospho-N-acetylmuramoyl-pentapeptide-transferase: mraY (C380_03735).
- MurAc(oyl-L-Ala-D-gamma-Glu-L-Lys-D-Ala-D-Ala)-diphospho-undecaprenol => Undecaprenyl-diphospho-N-acetylmuramoyl-(N-acetylglucosamine)-L-alanyl-gamma-D-glutamyl-L-lysyl-D-alanyl-D-alanine. MurAc(oyl-L-Ala-D-gamma-Glu-L-Lys-D-Ala-D-Ala)-diphospho-undecaprenol + UDP-N-acetyl-alpha-D-glucosamine <=> Undecaprenyl-diphospho-N-acetylmuramoyl-(N-acetylglucosamine)-L-alanyl-gamma-D-glutamyl-L-lysyl-D-alanyl-D-alanine + UDP (R05662, EC 2.4.1.227). Catalysed by UDP-N-acetylglucosamine--N-acetylmuramyl-(pentapeptide) pyrophosphoryl-undecaprenol N-acetylglucosamine transferase: murG (C380_03750).
- UDP-N-acetylmuramoyl-L-alanyl-D-glutamate => UDP-N-acetylmuramoyl-L-alanyl-gamma-D-glutamyl-meso-2,6-diaminopimelate. ATP + UDP-N-acetylmuramoyl-L-alanyl-D-glutamate + meso-2,6-Diaminoheptanedioate <=> ADP + Orthophosphate + UDP-N-acetylmuramoyl-L-alanyl-gamma-D-glutamyl-meso-2,6-diaminopimelate (R02788, EC 6.3.2.13). Catalysed by UDP-N-acetylmuramoyl-L-alanyl-D-glutamate--2,6-diaminopimelate ligase: murE (C380_03725).
- UDP-N-acetylmuramoyl-L-alanyl-gamma-D-glutamyl-meso-2,6-diaminopimelate + D-Alanyl-D-alanine => UDP-N-acetylmuramoyl-L-alanyl-D-glutamyl-6-carboxy-L-lysyl-D-alanyl-D-alanine. ATP + UDP-N-acetylmuramoyl-L-alanyl-gamma-D-glutamyl-meso-2,6-diaminopimelate + D-Alanyl-D-alanine <=> ADP + Orthophosphate + UDP-N-acetylmuramoyl-L-alanyl-D-glutamyl-6-carboxy-L-lysyl-D-alanyl-D-alanine (R04617, EC 6.3.2.10). Catalysed by UDP-N-acetylmuramoyl-tripeptide--D-alanyl-D-alanine ligase: C380_03730; MurE/MurF fusion protein: murE.
- UDP-N-acetylmuramoyl-L-alanyl-D-glutamyl-6-carboxy-L-lysyl-D-alanyl-D-alanine + di-trans,poly-cis-Undecaprenyl phosphate => Undecaprenyl-diphospho-N-acetylmuramoyl-L-alanyl-D-glutamyl-meso-2,6-diaminopimeloyl-D-alanyl-D-alanine. UDP-N-acetylmuramoyl-L-alanyl-D-glutamyl-6-carboxy-L-lysyl-D-alanyl-D-alanine + di-trans,poly-cis-Undecaprenyl phosphate <=> UMP + Undecaprenyl-diphospho-N-acetylmuramoyl-L-alanyl-D-glutamyl-meso-2,6-diaminopimeloyl-D-alanyl-D-alanine (R05630, EC 2.7.8.13). Catalysed by phospho-N-acetylmuramoyl-pentapeptide-transferase: mraY.
- Undecaprenyl-diphospho-N-acetylmuramoyl-L-alanyl-D-glutamyl-meso-2,6-diaminopimeloyl-D-alanyl-D-alanine => Undecaprenyl-diphospho-N-acetylmuramoyl-(N-acetylglucosamine)-L-alanyl-D-glutamyl-meso-2,6-diaminopimeloyl-D-alanyl-D-alanine. Undecaprenyl-diphospho-N-acetylmuramoyl-L-alanyl-D-glutamyl-meso-2,6-diaminopimeloyl-D-alanyl-D-alanine + UDP-N-acetyl-alpha-D-glucosamine <=> Undecaprenyl-diphospho-N-acetylmuramoyl-(N-acetylglucosamine)-L-alanyl-D-glutamyl-meso-2,6-diaminopimeloyl-D-alanyl-D-alanine + UDP (R05032, EC 2.4.1.227). Catalysed by UDP-N-acetylglucosamine--N-acetylmuramyl-(pentapeptide) pyrophosphoryl-undecaprenol N-acetylglucosamine transferase: murG.
- UDP-N-acetyl-3-(1-carboxyvinyl)-D-glucosamine => UDP-N-acetylmuramate. UDP-N-acetylmuramate + NADP+ <=> UDP-N-acetyl-3-(1-carboxyvinyl)-D-glucosamine + NADPH + H+ (R03192, EC 1.3.1.98). Catalysed by UDP-N-acetylmuramate dehydrogenase: murB.
- D-Alanine <=> D-Alanyl-D-alanine. ATP + 2 D-Alanine <=> ADP + Orthophosphate + D-Alanyl-D-alanine (R01150, EC 6.3.2.4). Catalysed by D-alanine-D-alanine ligase: ddl (C380_03760).
- trans,trans-Farnesyl diphosphate => di-trans,poly-cis-Undecaprenyl diphosphate. trans,trans-Farnesyl diphosphate + 8 Isopentenyl diphosphate <=> di-trans,poly-cis-Undecaprenyl diphosphate + 8 Diphosphate (R06447, EC 2.5.1.31). Catalysed by undecaprenyl diphosphate synthase: C380_09120.
- di-trans,poly-cis-Undecaprenyl diphosphate => di-trans,poly-cis-Undecaprenyl phosphate. di-trans,poly-cis-Undecaprenyl diphosphate + H2O <=> di-trans,poly-cis-Undecaprenyl phosphate + Orthophosphate (R05627, EC 3.6.1.27). Catalysed by undecaprenyl-diphosphatase: C380_17705; undecaprenyl-diphosphatase: C380_22620.

Other genes on the map:
- C380_19950: monofunctional biosynthetic peptidoglycan transglycosylase [K03814; EC 2.4.99.28]
- C380_12330: peptidoglycan glycosyltransferase [K05366; EC 2.4.99.28, 3.4.16.4]
- C380_04270: penicillin-binding protein [K05366; EC 2.4.99.28, 3.4.16.4]
- C380_07005: penicillin-binding protein 1C [K05367; EC 2.4.99.28]
- C380_01640: peptidoglycan glycosyltransferase [K05515; EC 3.4.16.4]
- C380_03720: peptidoglycan glycosyltransferase [K03587; EC 3.4.16.4]
- C380_01820: beta-lactamase [K07258; EC 3.4.16.4]
- C380_22545: D-alanyl-D-alanine carboxypeptidase/D-alanyl-D-alanine-endopeptidase [K07259; EC 3.4.16.4, 3.4.21.-]

The pathway described above: Peptidoglycan biosynthesis - Acidovorax sp. KKS102
KEGG pathway ack00550
Class: Metabolism > Glycan biosynthesis and metabolism

Peptidoglycan is a macromolecule made of long aminosugar strands cross-linked by short peptides. It forms the cell wall in bacteria surrounding the cytoplasmic membrane. The glycan strands are typically comprised of repeating N-acetylglucosamine (GlcNAc) and N-acetylmuramic acid (MurNAc) disaccharides. Each MurNAc is linked to a peptide of three to five amino acid residues. Disaccharide subunits are first assembled on the cytoplasmic side of the bacterial membrane on a polyisoprenoid anchor (lipid I and II). Polymerization of disaccharide subunits by transglycosylases and cross-linking of glycan strands by transpeptidases occur on the other side of the membrane. Bacterial cell wall biosynthesis inhibitors form a major class of antibiotics.
